One subsystem of filtered-Reactions.tbl (DriesClose/Validation-PaRMMoSaHN), a genome-scale metabolic model of an organism or community that the file does not name: 6 reactions and 1 gene.

- ATP + NAD → H+ + ADP + NADP in the cytosol. ATP:NAD+ 2'-phosphotransferase (EC 2.7.1.23), encoded by EABAIN_02040. KEGG R00104; MetaNetX MNXR101882.
- NAD + GTP → H+ + NADP + GDP in the cytosol. NAD kinase (GTP) (EC 2.7.1.23), encoded by EABAIN_02040.
- NAD + dATP → H+ + NADP + dADP in the cytosol. NAD kinase (dATP) (EC 2.7.1.23), encoded by EABAIN_02040.
- NAD + dGTP → H+ + NADP + dGDP in the cytosol. NAD kinase (dGTP) (EC 2.7.1.23), encoded by EABAIN_02040.
- NAD + dCTP → H+ + NADP + dCDP in the cytosol. NAD kinase (dCTP) (EC 2.7.1.23), encoded by EABAIN_02040.
- NAD + TTP → H+ + NADP + dTDP in the cytosol. NAD kinase (dTTP) (EC 2.7.1.23), encoded by EABAIN_02040.

Subsystem: PWY-8148